AGORA2 Bacillus cereus BAG2O 3: Flavonoid, isoflavonoid, and polyphenol metabolism
Organism: Bacillus cereus BAG2O 3
36 reactions and 21 genes.

reaction | equation | compartment | EC | gene rule | PMID
AHDNMT: S-Adenosyl-L-methionine:Anhalonidine O-methyltransferase | Anhalonidine + S-Adenosyl-L-methionine <-> S-Adenosyl-L-homocysteine + Anhalonine + proton | cytosol | - | WP_016088877.1 or ICS_RS21865 | -
AKMT: S-adenosyl-L-methionine:aklanonate O-methyltransferase | Aklanonic acid + S-Adenosyl-L-methionine <-> S-Adenosyl-L-homocysteine + Aklanonic acid methyl ester | cytosol | - | ICS_RS21865 or WP_016088877.1 | -
AMZMT: S-Adenosyl-L-methionine:zymosterol C-methyltransferase | S-Adenosyl-L-methionine + zymosterol <-> S-Adenosyl-L-homocysteine + Fecosterol + proton | cytosol | - | WP_016088065.1 or ICS_RS17110 | -
CARTNLMT: S-Adenosyl-L-methionine: Cycloartenol Methyltransferase | S-Adenosyl-L-methionine + Cycloartenol <-> 24-Methylenecycloartanol + S-Adenosyl-L-homocysteine + proton | cytosol | - | WP_016088065.1 or ICS_RS17110 | -
CTHNMT: S-Adenosyl-L-methionine:D-cathine N-methyltransferase | S-Adenosyl-L-methionine + Cathine <-> S-Adenosyl-L-homocysteine + proton + (+)-Pseudoephedrine | cytosol | - | WP_016088877.1 or ICS_RS21865 | -
DMPTCNMT: S-adenosyl-L-methionine:4-demethylpremithramycinone O-methyltransferase | 4-Demethylpremithramycinone + S-Adenosyl-L-methionine <-> S-Adenosyl-L-homocysteine + proton + Premithramycinone | cytosol | - | WP_016088877.1 or ICS_RS21865 | -
DMSDMT: S-adenosyl-L-methionine:demethylspheroidene O-methyltransferase | S-Adenosyl-L-methionine + Hydroxyspirilloxanthin <-> S-Adenosyl-L-homocysteine + proton + Spirilloxanthin | cytosol | - | ICS_RS21865 or WP_016088877.1 | -
DMSDNMT: S-adenosyl-L-methionine:demethylspheroidene O-methyltransferase | 3,4-Dehydrorhodopin + S-Adenosyl-L-methionine <-> S-Adenosyl-L-homocysteine + Anhydrorhodovibrin + proton | cytosol | - | WP_016088877.1 or ICS_RS21865 | -
DMSPDMT: S-adenosyl-L-methionine:demethylspheroidene O-methyltransferase | S-Adenosyl-L-methionine + Demethylspheroidene <-> S-Adenosyl-L-homocysteine + proton + Spheroidene | cytosol | - | ICS_RS21865 or WP_016088877.1 | -
DMSPDNMT: S-adenosyl-L-methionine:demethylspheroidene O-methyltransferase | 3,4-Dihydrorhodovibrin + S-Adenosyl-L-methionine <-> S-Adenosyl-L-homocysteine + proton + 3,4,3,4-Tetrahydrospirilloxanthin | cytosol | - | ICS_RS21865 or WP_016088877.1 | -
DMTHSMT: S-adenosyl-L-methionine:demethylspheroidene O-methyltransferase | S-Adenosyl-L-methionine + Rhodopin <-> 3,4-Dihydroanhydrorhodovibrin + S-Adenosyl-L-homocysteine + proton | cytosol | - | WP_016088877.1 or ICS_RS21865 | -
FMLTNMT: S-Adenosyl-L-methionine: Floramultine O-methyltransferase | S-Adenosyl-L-methionine + Floramultine <-> S-Adenosyl-L-homocysteine + proton + Kreysigine | cytosol | - | ICS_RS21865 or WP_016088877.1 | -
HMBQMT: S-Adenosyl-L-methionine: 2-Hexaprenyl-6-methoxy-1,4-benzoquinone methyltransferase | 2-Hexaprenyl-6-methoxy-1,4-benzoquinone + S-Adenosyl-L-methionine <-> 2-Hexaprenyl-3-methyl-6-methoxy-1,4-benzoquinone + S-Adenosyl-L-homocysteine + proton | cytosol | - | ICS_RS21865 or WP_016088877.1 | -
HPHPMT: S-Adenosyl-L-methionine: 2-Hexaprenyl-6-hydroxyphenol methyltransferase | 2-Hexaprenyl-6-hydroxyphenol + S-Adenosyl-L-methionine <-> 2-Hexaprenyl-6-methoxyphenol + S-Adenosyl-L-homocysteine + proton | cytosol | - | WP_016088877.1 or ICS_RS21865 | -
IACBNMT: S-Adenosyl-L-methionine:Isoandrocymbine O-methyltransferase | S-Adenosyl-L-methionine + Isoandrocymbine <-> S-Adenosyl-L-homocysteine + proton + O-Methylandrocymbine | cytosol | - | ICS_RS21865 or WP_016088877.1 | -
JHIIIMT: S-adenosyl-L-methionine:juvenile hormone III acid O-methyltransferase | S-Adenosyl-L-methionine + Juvenile hormone III acid <-> S-Adenosyl-L-homocysteine + Juvenile hormone III | cytosol | - | WP_016088877.1 or ICS_RS21865 | -
MBQMT: S-adenosyl-L-methionine:2-methyl-6-phytyl-1,4-benzoquinol C3-methyltransferase | 2-Methyl-6-phytylquinol + S-Adenosyl-L-methionine <-> 2,3-Dimethyl-5-phytylquinol + S-Adenosyl-L-homocysteine + proton | cytosol | - | WP_016088877.1 or ICS_RS21865 | -
MDHHTMT: S-adenosyl-L-methionine:16-methoxy-2,3-dihydro-3-hydroxytabersonine N-methyltransferase | 16-Methoxy-2,3-dihydro-3-hydroxytabersonine + S-Adenosyl-L-methionine <-> S-Adenosyl-L-homocysteine + Deacetoxyvindoline + proton | cytosol | - | WP_016088623.1 or ICS_RS20240 | -
NEDNMT: S-Adenosyl-L-methionine:norephedrine N-methyltransferase | S-Adenosyl-L-methionine + Norephedrine <-> S-Adenosyl-L-homocysteine + Ephedrine + proton | cytosol | - | ICS_RS21865 or WP_016088877.1 | -
NGNTMT: S-adenosyl-L-methionine:nogalonic-acid O-methyltransferase | S-Adenosyl-L-methionine + Nogalonic acid <-> S-Adenosyl-L-homocysteine + Nogalonic acid methyl ester | cytosol | - | ICS_RS21865 or WP_016088877.1 | -
DOLH: Deoxylimonate A-ring-lactonohydrolase | Deoxylimonate + Water <-> Deoxylimononic acid D-ring-lactone + proton | cytosol | - | ICS_RS03885 or ICS_RS18945 | -
GCNCNR: Gamma-Coniceine reductase | gamma-Coniceine + Nicotinamide adenine dinucleotide phosphate - reduced <-> Coniine + Nicotinamide adenine dinucleotide phosphate | cytosol | - | WP_000259557.1 | -
HCCOAHCLT: hydroxycinnamoyl-CoA:anthocyanidin 3,5-diglucoside 5-O-glucoside-6-O-hydroxycinnamoyltransferase | Caffeoyl-CoA + Pelargonidin 3,5-di-beta-D-glucoside <-> Coenzyme A + proton + Pelargonidin 3-glucoside 5-caffeoylglucoside | cytosol | - | ICS_RS00160 | -
HCCOAHCMLT: hydroxycinnamoyl-CoA:anthocyanidin 3,5-diglucoside 5-O-glucoside-6-O-hydroxycinnamoyltransferase | Caffeoyl-CoA + Delphinidin 3,5-diglucoside <-> Coenzyme A + Delphinidin 3-glucoside 5-caffoyl-glucoside + proton | cytosol | - | ICS_RS00160 | -
HCCOAHCT: hydroxycinnamoyl-CoA:anthocyanidin 3,5-diglucoside 5-O-glucoside-6-O-hydroxycinnamoyltransferase | 4-coumaroyl-CoA(4-) + Pelargonidin 3,5-di-beta-D-glucoside <-> Pelargonidin 3-O-beta-D-glucoside 5-O-(6-coumaroyl-beta-D-glucoside) + Coenzyme A | cytosol | - | ICS_RS00160 | -
HCLCOAHCT: hydroxycinnamoyl-CoA:anthocyanidin 3,5-diglucoside 5-O-glucoside-6-O-hydroxycinnamoyltransferase | 4-coumaroyl-CoA(4-) + Delphinidin 3,5-diglucoside <-> Delphinidin 3-O-beta-D-glucoside 5-O-(6-coumaroyl-beta-D-glucoside) + Coenzyme A | cytosol | - | ICS_RS00160 | -
HCMLCOAHCLT: hydroxycinnamoyl-CoA:anthocyanidin 3,5-diglucoside 5-O-glucoside-6-O-hydroxycinnamoyltransferase | Caffeoyl-CoA + Cyanin <-> Cyanidin 3-glucoside 5-caffeoylglucoside + Coenzyme A + proton | cytosol | - | ICS_RS00160 | -
HCMLCOAHCT: hydroxycinnamoyl-CoA:anthocyanidin 3,5-diglucoside 5-O-glucoside-6-O-hydroxycinnamoyltransferase | 4-coumaroyl-CoA(4-) + Cyanin <-> Cyanidin 3-O-beta-D-glucoside 5-O-(6-coumaroyl-beta-D-glucoside) + Coenzyme A | cytosol | - | ICS_RS00160 | -
KVTNHHL: Kievitone-hydrate hydro-lyase | Kievitone hydrate <-> Water + Kievitone | cytosol | - | ICS_RS10140 | -
MBFRLAAH: 4-Methylumbelliferyl-acetate acylhydrolase | 4-Methylumbelliferyl acetate + Water <-> Acetate + proton + Hymecromone | cytosol | - | WP_016088860.1 | -
MNDLTOR: (R)-mandelate:NAD+ 2-oxidoreductase | Nicotinamide adenine dinucleotide + (R)-Mandelate <-> Benzoylformate + proton + Nicotinamide adenine dinucleotide - reduced | cytosol | - | WP_000414854.1 or ICS_RS09030 | -
RCTRNLOR: (R)-(+)-Citronellal:NAD+ Oxidoreductase | Water + Nicotinamide adenine dinucleotide + (R)-(+)-Citronellal <-> Citronellate + 2 proton + Nicotinamide adenine dinucleotide - reduced | cytosol | - | ICS_RS09030 or WP_000414854.1 | -
SCTRNLOR: (S)-(-)-Citronellal:NAD+ Oxidoreductase | Water + Nicotinamide adenine dinucleotide + (S)-3,7-Dimethyloct-6-enal <-> Citronellate + 2 proton + Nicotinamide adenine dinucleotide - reduced | cytosol | - | WP_000414854.1 or ICS_RS09030 | -
UDPGBGT: UDPglucose:gibberellin 2-O-beta-D-glucosyltransferase | Gibberellin 3 + UDPglucose <-> Gibberellin 2-O-beta-D-glucoside + proton + UDP | cytosol | - | WP_016085764.1 | -
VXNTHNNI: violaxanthin-neoxanthin isomerase (epoxide-opening) | Violaxanthin <-> Neoxanthin | cytosol | - | ICS_RS15960 or WP_016088486.1 or WP_016085699.1 or WP_016088193.1 or WP_033657734.1 or WP_033660106.1 | -
VXTHNNXI: violaxanthin-neoxanthin isomerase (epoxide-opening) | 9-cis-Neoxanthin <-> 9-cis-Violaxanthin | cytosol | - | WP_016085699.1 or ICS_RS15960 or WP_016088486.1 or WP_016088193.1 or WP_033657734.1 or WP_033660106.1 | -